Glycine and Serine Metabolism in an organism or community that the file does not name
Subsystem of SRR9220065.asm1 (Gibbons-Lab/2021_microbiome_course_data), a genome-scale metabolic model of an organism or community that the file does not name. It holds 17 reactions and 30 genes.
The model file names no subsystems; reactions are grouped by the subsystem or pathway that their identifiers have in BiGG, VMH, KEGG or MetaCyc, so a group may be only a fragment of its pathway.

1. 4-hydroxy-L-threonine aldolase
   4-Hydroxy-L-threonine <=> Glycolaldehyde + Glycine  (cytosol)
   Genes: k141_692_310

2. Glycine hydroxymethyltransferase, reversible, EC 2.1.2.1
   L-Serine + 5,6,7,8-Tetrahydrofolate <=> Glycine + H2O + 5,10-Methylenetetrahydrofolate  (cytosol)
   Genes: k141_320_37 or k141_692_133

3. Glycine C-acetyltransferase, EC 2.3.1.29, 2.3.1.37
   Acetyl-CoA + Glycine <=> L-2-Amino-3-oxobutanoate + CoA  (cytosol)
   Genes: k141_499_64

4. (S)-alpha-hydroxyglutarate dehydrogenase, EC 1.1.1.272, 1.1.1.399
   (S)-2-Hydroxyglutarate + NAD+ <=> 2-Oxoglutarate + H+ + NADH  (cytosol)
   Genes: k141_493_115 or k141_643_62

5. D-serine dehydrogenase
   NADP+ + D-Serine <=> 2-Aminomalonate semialdehyde + H+ + NADPH  (cytosol)
   Genes: k141_598_134

6. L-serine dehydrogenase, EC 1.1.1.276
   NADP+ + L-Serine <=> 2-Aminomalonate semialdehyde + H+ + NADPH  (cytosol)
   Genes: k141_598_134

7. Glycerate kinase, EC 2.7.1.165, 2.7.1.31
   ATP + (R)-Glycerate => D-Glycerate 2-phosphate + ADP + H+  (cytosol)
   Genes: k141_252_150 or k141_304_11 or k141_643_47

8. Homoserine dehydrogenase  NADH   irreversible, EC 1.1.1.3
   L-Aspartate 4-semialdehyde + H+ + NADH => L-Homoserine + NAD+  (cytosol)
   Genes: k141_651_91

9. Phosphoglycerate dehydrogenase, EC 1.1.1.95
   3-Phospho-D-glycerate + NAD+ => 3-Phosphohydroxypyruvate + H+ + NADH  (cytosol)
   Genes: k141_319_4 or k141_493_115 or k141_528_6

10. Phosphoserine transaminase, EC 2.6.1.52
   3-Phosphohydroxypyruvate + L-Glutamate => 2-Oxoglutarate + O-Phospho-L-serine  (cytosol)
   Genes: k141_692_273

11. Phosphoserine phosphatase (L-serine), EC 3.1.3.3
   H2O + O-Phospho-L-serine => Phosphate + L-Serine  (cytosol)
   Genes: k141_287_124 or k141_338_200

12. L-serine deaminase, EC 4.3.1.15, 4.3.1.17, 4.3.1.19
   L-Serine => Ammonium + Pyruvate  (cytosol)
   Genes: k141_499_152 or k141_642_8 or k141_643_25 or k141_667_4 or k141_667_9 or k141_733_110 or (k141_643_25 and k141_733_110)

13. Phospho-L-serine phosphatase (periplasmic), EC 3.1.3.3
   H2O + O-Phospho-L-serine => Phosphate + L-Serine  (periplasm)
   Genes: k141_361_113 or k141_797_245

14. Sarcosine oxidase, EC 1.5.3.1
   H2O + O2 + Sarcosine => Formaldehyde + Glycine + Hydrogen peroxide  (cytosol)
   Genes: k141_476_56 or k141_692_136

15. D-serine deaminase, EC 4.3.1.18
   D-Serine => Ammonium + Pyruvate  (cytosol)
   Genes: k141_733_110 or k141_733_660

16. S-2-hydroxyglutarate oxidase
   (S)-2-Hydroxyglutarate + O2 => 2-Oxoglutarate + Hydrogen peroxide  (cytosol)
   Genes: k141_643_162

17. L-threonine dehydrogenase, EC 1.1.1.103
   NAD+ + L-Threonine => L-2-Amino-3-oxobutanoate + H+ + NADH  (cytosol)
   Genes: k141_499_36 or k141_499_63

Genes: k141_692_310, k141_493_115, k141_643_62, k141_598_134, k141_320_37, k141_692_133, k141_499_64, k141_252_150, k141_304_11, k141_643_47, k141_651_91, k141_319_4, k141_528_6, k141_692_273, k141_287_124, k141_338_200, k141_361_113, k141_797_245, k141_476_56, k141_692_136, k141_733_110, k141_733_660, k141_499_152, k141_642_8, k141_643_25, k141_667_4, k141_667_9, k141_643_162, k141_499_36, k141_499_63